Cardiolipin Biosynthesis CL(18:0/22:5(7Z,10Z,13Z,16Z,19Z)/20:4(5Z,8Z,11Z,14Z)/20:3(11Z,14Z,17Z)) (SMP0651467)

Organism: Rattus norvegicus
Category: Metabolite Pathway / Metabolic

Summary:
Cardiolipin (CL) is an important component of the inner mitochondrial membrane where it constitutes about 20% of the total lipid composition. It is essential for the optimal function of numerous enzymes that are involved in mitochondrial energy metabolism (Wikipedia). Cardiolipin biosynthesis occurs mainly in the mitochondria, but there also exists an alternative synthesis route for CDP-diacylglycerol that takes place in the endoplasmic reticulum. This second route may supplement this pathway. All membrane-localized enzymes are coloured dark green in the image. First, dihydroxyacetone phosphate (or glycerone phosphate) from glycolysis is used by the cytosolic enzyme glycerol-3-phosphate dehydrogenase [NAD(+)] to synthesize sn-glycerol 3-phosphate. Second, the mitochondrial outer membrane enzyme glycerol-3-phosphate acyltransferase esterifies an acyl-group to the sn-1 position of sn-glycerol 3-phosphate to form 1-acyl-sn-glycerol 3-phosphate (lysophosphatidic acid or LPA). Third, the enzyme 1-acyl-sn-glycerol-3-phosphate acyltransferase converts LPA into phosphatidic acid (PA or 1,2-diacyl-sn-glycerol 3-phosphate) by esterifying an acyl-group to the sn-2 position of the glycerol backbone. PA is then transferred to the inner mitochondrial membrane to continue cardiolipin synthesis. Fourth, magnesium-dependent phosphatidate cytidylyltransferase catalyzes the conversion of PA into CDP-diacylglycerol. Fifth, CDP-diacylglycerol--glycerol-3-phosphate 3-phosphatidyltransferase synthesizes phosphatidylglycerophosphate (PGP). Sixth, phosphatidylglycerophosphatase and protein-tyrosine phosphatase dephosphorylates PGP to form phosphatidylglycerol (PG). Last, cardiolipin synthase catalyzes the synthesis of cardiolipin by transferring a phosphatidyl group from a second CDP-diacylglycerol to PG. It requires a divalent metal cation cofactor.

References:
PMID 15057822, PMID 22673903, PMID 15489334, PMID 15632090